Pathway: Pyruvate metabolism - Haemophilus influenzae KR494 (serotype f)
KEGG pathway hik00620
Organism: Haemophilus influenzae KR494 (serotype f) (Prokaryotes > Bacteria > other Gammaproteobacteria > Haemophilus)
The steps and any description are KEGG's general ones. This genome's genes are matched to them by orthology.
Class: Metabolism > Carbohydrate metabolism

## Pyruvate oxidation, pyruvate => acetyl-CoA (module M00307, complete in this genome)
Step 1: Pyruvate + Thiamin diphosphate => 2-(alpha-Hydroxyethyl)thiamine diphosphate. Pyruvate + Thiamin diphosphate <=> 2-(alpha-Hydroxyethyl)thiamine diphosphate + CO2 (R00014, EC 1.2.4.1). Catalysed by pyruvate dehydrogenase E1 component: aceE (HifGL_000938).
Step 2: 2-(alpha-Hydroxyethyl)thiamine diphosphate + Enzyme N6-(lipoyl)lysine <=> [Dihydrolipoyllysine-residue acetyltransferase] S-acetyldihydrolipoyllysine + Thiamin diphosphate (R03270, EC 1.2.4.1). Catalysed by pyruvate dehydrogenase E1 component: aceE.
Step 3: [Dihydrolipoyllysine-residue acetyltransferase] S-acetyldihydrolipoyllysine <=> Acetyl-CoA + Enzyme N6-(dihydrolipoyl)lysine. Acetyl-CoA + Enzyme N6-(dihydrolipoyl)lysine <=> CoA + [Dihydrolipoyllysine-residue acetyltransferase] S-acetyldihydrolipoyllysine (R02569, EC 2.3.1.12). Catalysed by pyruvate dehydrogenase E2 component (dihydrolipoyllysine-residue acetyltransferase): aceF (HifGL_000937).
* Alternative to steps 1-3: Pyruvate => Acetyl-CoA. Pyruvate + CoA + NAD+ <=> Acetyl-CoA + CO2 + NADH + H+ (R00209, EC 1.2.1.104). Catalysed by pyruvate dehydrogenase E1 component: aceE; dihydrolipoyl dehydrogenase: lpdA (HifGL_000936); pyruvate dehydrogenase E2 component (dihydrolipoyllysine-residue acetyltransferase): aceF.
Step 4: Enzyme N6-(dihydrolipoyl)lysine <=> Enzyme N6-(lipoyl)lysine. Enzyme N6-(dihydrolipoyl)lysine + NAD+ <=> Enzyme N6-(lipoyl)lysine + NADH + H+ (R07618, EC 1.8.1.4). Catalysed by dihydrolipoyl dehydrogenase: lpdA.

## Phosphate acetyltransferase-acetate kinase pathway, acetyl-CoA => acetate (module M00579, complete in this genome)
Step 1: Acetyl-CoA <=> Acetyl phosphate. Acetyl-CoA + Orthophosphate <=> CoA + Acetyl phosphate (R00230, EC 2.3.1.8). Catalysed by phosphate acetyltransferase: pta (HifGL_000905).
Step 2: Acetyl phosphate <=> Acetate. ATP + Acetate <=> ADP + Acetyl phosphate (R00315, EC 2.7.2.1). Catalysed by acetate kinase: ackA (HifGL_000906).

## CAM (Crassulacean acid metabolism), dark (module M00168, complete in this genome)
Step 1: Phosphoenolpyruvate + CO2 => Oxaloacetate. Orthophosphate + Oxaloacetate <=> H2O + Phosphoenolpyruvate + CO2 (R00345, EC 4.1.1.31). Catalysed by phosphoenolpyruvate carboxylase: ppc (HifGL_001307).
Step 2: Oxaloacetate <=> (S)-Malate. (S)-Malate + NAD+ <=> Oxaloacetate + NADH + H+ (R00342, EC 1.1.1.37). Catalysed by malate dehydrogenase: mdh (HifGL_000913).

## Further reactions
* (S)-Malate <=> Pyruvate + CO2. (S)-Malate + NADP+ <=> Pyruvate + CO2 + NADPH + H+ (R00216, EC 1.1.1.40). Catalysed by malate dehydrogenase (oxaloacetate-decarboxylating)(NADP+): maeB (HifGL_000950).
* Phosphoenolpyruvate => Pyruvate. ATP + Pyruvate <=> ADP + Phosphoenolpyruvate (R00200, EC 2.7.1.40). Catalysed by pyruvate kinase: pykA (HifGL_001246).
* Acetyl-CoA + Formate <=> Pyruvate. Acetyl-CoA + Formate <=> CoA + Pyruvate (R00212, EC 2.3.1.54). Catalysed by formate C-acetyltransferase: pflB (HifGL_000792).
* Acetyl-CoA => Acetoacetyl-CoA. 2 Acetyl-CoA <=> CoA + Acetoacetyl-CoA (R00238, EC 2.3.1.9). Catalysed by acetyl-CoA C-acetyltransferase: atoB (HifGL_000446).
* Acetyl-CoA => Malonyl-CoA. ATP + Acetyl-CoA + HCO3- <=> ADP + Orthophosphate + Malonyl-CoA (R00742, EC 6.4.1.2). Catalysed by acetyl-CoA carboxylase, biotin carboxylase subunit: accC (HifGL_000597); acetyl-CoA carboxylase carboxyl transferase subunit alpha: accA (HifGL_001736); acetyl-CoA carboxylase carboxyl transferase subunit beta: accD (HifGL_000964); acetyl-CoA carboxylase biotin carboxyl carrier protein: accB (HifGL_000596).
* Acetyl-CoA => alpha-Isopropylmalate. alpha-Isopropylmalate + CoA <=> Acetyl-CoA + 3-Methyl-2-oxobutanoic acid + H2O (R01213, EC 2.3.3.13). Catalysed by 2-isopropylmalate synthase: leuA (HifGL_000613).
* (R)-Lactate <=> Pyruvate. (R)-Lactate + NAD+ <=> Pyruvate + NADH + H+ (R00704, EC 1.1.1.28). Catalysed by D-lactate dehydrogenase: ddh (HifGL_000857).
* Oxaloacetate <=> Phosphoenolpyruvate. ATP + Oxaloacetate <=> ADP + Phosphoenolpyruvate + CO2 (R00341, EC 4.1.1.49). Catalysed by phosphoenolpyruvate carboxykinase (ATP): pckA (HifGL_000484).
* Phosphoenolpyruvate => Pyruvate. Nucleoside triphosphate + Pyruvate <=> NDP + Phosphoenolpyruvate (R02320, EC 2.7.1.40). Catalysed by pyruvate kinase: pykA.
* (S)-Malate <=> Fumarate. (S)-Malate <=> Fumarate + H2O (R01082, EC 4.2.1.2). Catalysed by fumarate hydratase, class II: fumC (HifGL_001143).
* Fumarate => Succinate. Quinone + Succinate <=> Hydroquinone + Fumarate (R02164, EC 1.3.5.1). Catalysed by succinate dehydrogenase flavoprotein subunit: frdA (HifGL_000510); succinate dehydrogenase iron-sulfur subunit: frdB (HifGL_000509); succinate dehydrogenase subunit C: frdC (HifGL_000508); succinate dehydrogenase subunit D: frdD (HifGL_000507).
* (S)-Lactate => Pyruvate. (S)-Lactate + 2 Ferricytochrome c <=> Pyruvate + 2 Ferrocytochrome c + 2 H+ (R00196, EC 1.1.2.3). Catalysed by L-lactate dehydrogenase (cytochrome): lldD (HifGL_001418).
* Ethanol <=> Acetaldehyde. Ethanol + NAD+ <=> Acetaldehyde + NADH + H+ (R00754, EC 1.1.1.1). Catalysed by S-(hydroxymethyl)glutathione dehydrogenase / alcohol dehydrogenase: frmA (HifGL_000868).
* (R)-S-Lactoylglutathione => (R)-Lactate. (R)-S-Lactoylglutathione + H2O <=> Glutathione + (R)-Lactate (R01736, EC 3.1.2.6). Catalysed by hydroxyacylglutathione hydrolase: gloB (HifGL_000972), HifGL_001330.
* (R)-S-Lactoylglutathione <=> Methylglyoxal. (R)-S-Lactoylglutathione <=> Glutathione + Methylglyoxal (R02530, EC 4.4.1.5). Catalysed by lactoylglutathione lyase: gloA (HifGL_001749).

## Compounds on the reference map, across all species
Pyruvate; Acetyl-CoA; Acetate; Oxaloacetate; Succinate; Formate; Thiamin diphosphate; Phosphoenolpyruvate; Malonyl-CoA; Acetaldehyde; Fumarate; (S)-Malate; (S)-Lactate; Acetyl phosphate; (R)-Lactate; Acetoacetyl-CoA; (S)-Lactaldehyde; Ethanol; Methylglyoxal; (R)-Lactaldehyde; (R)-2-Hydroxybutane-1,2,4-tricarboxylate; (R)-2-Ethylmalate; alpha-Isopropylmalate; Acetylenedicarboxylate; (R)-S-Lactoylglutathione; 2-Hydroxyethylenedicarboxylate; 2-(alpha-Hydroxyethyl)thiamine diphosphate; Acetyl adenylate; 2-Propylmalate; Enzyme N6-(lipoyl)lysine; Enzyme N6-(dihydrolipoyl)lysine; [Dihydrolipoyllysine-residue acetyltransferase] S-acetyldihydrolipoyllysine

## Modules complete in this genome
* Phosphate acetyltransferase-acetate kinase pathway, acetyl-CoA => acetate (M00579)
* CAM (Crassulacean acid metabolism), dark (M00168)
* Pyruvate oxidation, pyruvate => acetyl-CoA (M00307)

## Related pathways
* Glycolysis / Gluconeogenesis; Citrate cycle (TCA cycle); Fatty acid biosynthesis; Alanine, aspartate and glutamate metabolism; Glycine, serine and threonine metabolism; Valine, leucine and isoleucine biosynthesis; Lysine biosynthesis; Glyoxylate and dicarboxylate metabolism; Propanoate metabolism; Butanoate metabolism; Nicotinate and nicotinamide metabolism
